Arabidopsis_thaliana_SEED_model (dengxiao01/model_contorl): Cutin, suberine and wax biosynthesis
Organism: Arabidopsis thaliana
6 reactions and 4 genes.
The model file names no subsystems; reactions are grouped by the subsystem or pathway that their identifiers have in BiGG, VMH, KEGG or MetaCyc, so a group may be only a fragment of its pathway.

- NADPH + O2 + H+ + Palmitate → H2O + NADP + 16-Hydroxypalmitate in the cytosol_0. Hexadecanoic acid:fatty acid omega-hydroxylase (EC 1.14.-.-, 1.14.13.-), encoded by CYP94C1 or CYP86A2 or CYP86A8 or CYP86A4.
- NADPH + O2 + H+ + Palmitate → H2O + NADP + 16-Hydroxypalmitate in the endoplasmic_Reticulum_0. Hexadecanoic acid:fatty acid omega-hydroxylase (EC 1.14.-.-, 1.14.13.-), encoded by CYP94C1 or CYP86A2 or CYP86A8 or CYP86A4.
- NADPH + O2 + H+ + 8-(3-octyloxiran-2-yl)octanoate → H2O + NADP + 18,9(10)-HEpSTA(1-) in the cytosol_0. cis 9 10 epoxystearate NADPH oxygen oxidoreductase 18 hydroxylating (EC 1.14.-.-, 1.14.13.-), encoded by CYP94C1 or CYP86A2 or CYP86A8 or CYP86A4.
- NADPH + O2 + H+ + 8-(3-octyloxiran-2-yl)octanoate → H2O + NADP + 18,9(10)-HEpSTA(1-) in the endoplasmic_Reticulum_0. cis 9 10 epoxystearate NADPH oxygen oxidoreductase 18 hydroxylating r0 (EC 1.14.-.-, 1.14.13.-), encoded by CYP94C1 or CYP86A2 or CYP86A8 or CYP86A4.
- NADPH + O2 + H+ + 9,10-Dihydroxystearic acid → H2O + NADP + 9,10,18-Trihydroxystearate in the cytosol_0. 9,10-dihydroxystearate,NADPH:oxygen oxidoreductase (18-hydroxylating) (EC 1.14.-.-, 1.14.13.-), encoded by CYP94C1 or CYP86A2 or CYP86A8 or CYP86A4.
- NADPH + O2 + H+ + 9,10-Dihydroxystearic acid → H2O + NADP + 9,10,18-Trihydroxystearate in the endoplasmic_Reticulum_0. 9,10-dihydroxystearate,NADPH:oxygen oxidoreductase (18-hydroxylating) (EC 1.14.-.-, 1.14.13.-), encoded by CYP94C1 or CYP86A2 or CYP86A8 or CYP86A4.